Phosphatidylcholine Biosynthesis PC(20:4(5Z,8Z,11Z,14Z)/18:0) (PW151939)

Organism: Bos taurus
Category: Metabolic
Propagated by homology from PW015584

Summary
Phosphatidylcholines (PC) are a class of phospholipids that incorporate a phosphocholine headgroup into a diacylglycerol backbone. They are the most abundant phospholipid in eukaryotic cell membranes and has both structural and signalling roles. In eukaryotes, there exist two phosphatidylcholine biosynthesis pathways: the Kennedy pathway and the methylation pathway. The Kennedy pathway begins with the direct phosphorylation of free choline into phosphocholine followed by conversion into CDP-choline and subsequently phosphatidylcholine. It is the major synthesis route in animals. The methylation pathway involves the 3 successive methylations of phosphatidylethanolamine to form phosphatidylcholine. The first reaction of the Kennedy pathway involves the cytosol-localized enzyme choline/ethanolamine kinase catalyzing the conversion of choline into phosphocholine. Second, choline-phosphate cytidylyltransferase, localized to the endoplasmic reticulum membrane, catalyzes the conversion of phosphocholine to CDP-choline. Last, choline/ethanolaminephosphotransferase catalyzes phosphatidylcholine biosynthesis from CDP-choline. It requires either magnesium or manganese ions as cofactors. A parallel Kennedy pathway forms phosphatidylethanolamine from ethanolamine - the only difference being a different enzyme, ethanolamine-phosphate cytidylyltransferase, catalyzing the second step. Phosphatidylethanolamine is also synthesized from phosphatidylserine in the mitochondrial membrane by phosphatidylserine decarboxylase. Phosphatidylethanolamine funnels into the methylation pathway in which phosphatidylethanolamine N-methyltransferase (PEMT) then catalyzes three sequential N-methylation steps to convert phosphatidylethanolamine to phosphatidylcholine. PEMT uses S-adenosyl-L-methionine as a methyl donor.

Proteins
Ethanolamine-phosphate cytidylyltransferase (PCYT2, Q5EA75); Phosphatidylethanolamine N-methyltransferase (PEMT, Q7YRH6); Choline-phosphate cytidylyltransferase; Choline/ethanolamine kinase; Choline/EthanolaminePhosphoTransferase

Genes in the diagram
CHKA, CHPT1

Metabolites
Adenosine diphosphate; Adenosine triphosphate; Carbon dioxide; CDP-Choline; CDP-ethanolamine; Choline; Cytidine monophosphate; Cytidine triphosphate; DG(20:4(5Z,8Z,11Z,14Z)/18:0/0:0); Ethanolamine; Hydrogen Ion; O-Phosphoethanolamine; PC(20:4(5Z,8Z,11Z,14Z)/18:0); PE(20:4(5Z,8Z,11Z,14Z)/18:0); PE-NMe(20:4(5Z,8Z,11Z,14Z)/18:0); PE-NMe2(20:4(5Z,8Z,11Z,14Z)/18:0); Phosphorylcholine; PS(20:4(5Z,8Z,11Z,14Z)/18:0); Pyrophosphate; S-Adenosylhomocysteine; S-Adenosylmethionine

Reactions among these elements
1. Ethanolamine + Adenosine triphosphate => O-Phosphoethanolamine + Adenosine diphosphate + Hydrogen Ion; catalysed by Choline/ethanolamine kinase
2. Cytidine triphosphate + O-Phosphoethanolamine => Pyrophosphate + CDP-ethanolamine; catalysed by Ethanolamine-phosphate cytidylyltransferase (PCYT2)
3. CDP-ethanolamine + DG(20:4(5Z,8Z,11Z,14Z)/18:0/0:0) => Cytidine monophosphate + PE(20:4(5Z,8Z,11Z,14Z)/18:0); catalysed by Choline/ethanolaminephosphotransferase
4. S-Adenosylmethionine + PE(20:4(5Z,8Z,11Z,14Z)/18:0) => S-Adenosylhomocysteine + PE-NMe(20:4(5Z,8Z,11Z,14Z)/18:0); catalysed by Phosphatidylethanolamine N-methyltransferase
5. PE-NMe(20:4(5Z,8Z,11Z,14Z)/18:0) + S-Adenosylmethionine => PE-NMe2(20:4(5Z,8Z,11Z,14Z)/18:0) + S-Adenosylhomocysteine; catalysed by Phosphatidylethanolamine N-methyltransferase
6. S-Adenosylmethionine + PE-NMe2(20:4(5Z,8Z,11Z,14Z)/18:0) => S-Adenosylhomocysteine + PC(20:4(5Z,8Z,11Z,14Z)/18:0); catalysed by Phosphatidylethanolamine N-methyltransferase
7. Choline + Adenosine triphosphate => Phosphorylcholine + Adenosine diphosphate; catalysed by Choline/ethanolamine kinase
8. Phosphorylcholine + Cytidine triphosphate + Hydrogen Ion => CDP-Choline + Pyrophosphate; catalysed by Choline-phosphate cytidylyltransferase (PCYT2)
9. CDP-Choline + DG(20:4(5Z,8Z,11Z,14Z)/18:0/0:0) => Cytidine monophosphate + Hydrogen Ion + PC(20:4(5Z,8Z,11Z,14Z)/18:0); catalysed by Choline/ethanolaminephosphotransferase
10. Phosphorylcholine => CDP-Choline; catalysed by Choline-phosphate cytidylyltransferase A (PCYT2)
11. PS(20:4(5Z,8Z,11Z,14Z)/18:0) => PE(20:4(5Z,8Z,11Z,14Z)/18:0) + Carbon dioxide; catalysed by Phosphatidylserine decarboxylase